AGORA2 Salmonella enterica subsp enterica serovar Mississippi str 2010K 1406: CoA synthesis
Organism: Salmonella enterica subsp enterica serovar Mississippi str 2010K 1406
13 reactions and 12 genes.

1. ATP:Pantothenate 4-Phosphotransferase (r0578), EC 2.7.1.33
   ATP + pantetheine ⇌ ADP + H+ + Pantetheine 4-phosphate  (cytosol)
   Genes: 1212561.4.3908_7.peg
   MetaNetX MNXR5843

2. Phosphopantetheine Adenylyltransferase (Ec 2.7.7.3) (PTPAT)
   ATP + H+ + Pantetheine 4-phosphate → Dephospho-CoA + Diphosphate  (cytosol)
   Genes: 1212561.4.3801_15.peg
   MetaNetX MNXR4514

3. Dephospho Coenzyme A Kinase (DPCOAK), EC 2.7.1.24
   ATP + Dephospho-CoA → ADP + CoA + H+  (cytosol)
   Genes: 1212561.4.626_12.peg
   Rhea 18248; KEGG R00130; MetaNetX MNXR97762

4. 2 dehydropantoate formaldehyde lyase 3 methyl 2 oxobutanoate forming (2DHPL)
   2-Dehydropantoate ⇌ 3-methyl-2-oxobutanoate + formaldehyde  (cytosol)
   Genes: B389_RS0119270
   MetaNetX MNXR7147

5. 3-methyl-2-oxobutanoate hydroxymethyltransferase (MOHMT), EC 2.1.2.11
   3-methyl-2-oxobutanoate + H2O + 5,10-Methylenetetrahydrofolate → 2-Dehydropantoate + 5,6,7,8-Tetrahydrofolate  (cytosol)
   Genes: 1212561.4.582.peg
   MetaNetX MNXR3626

6. 2-dehydropantoate 2-reductase (DPR), EC 1.1.1.169
   2-Dehydropantoate + H+ + NADPH → NADP+ + (R)-Pantoate  (cytosol)
   Genes: 1212561.4.1440.peg or 1212561.4.2347.peg

7. pantothenate synthase (PANTS), EC 6.3.2.1
   beta-alanine + ATP + (R)-Pantoate → AMP + H+ + (R)-Pantothenate + Diphosphate  (cytosol)
   Genes: 1212561.4.583.peg
   MetaNetX MNXR4088

8. Pantothenate Kinase (PNTK), EC 2.7.1.33
   ATP + (R)-Pantothenate → D-4-Phosphopantothenate + ADP + H+  (cytosol)
   Genes: 1212561.4.3908_7.peg
   Rhea 16376; KEGG R03018; MetaNetX MNXR103050

9. Phosphopantothenate-Cysteine Ligase (PPNCL3), EC 6.3.2.-, 6.3.2.5
   D-4-Phosphopantothenate + ATP + L-cysteine → N-((R)-4-Phosphopantothenoyl)-L-cysteine + AMP + H+ + Diphosphate  (cytosol)
   Genes: B389_RS0118515
   Rhea 25159; KEGG R04230; MetaNetX MNXR103120

10. Phosphopantothenoylcysteine Decarboxylase (PPCDC), EC 4.1.1.36
   N-((R)-4-Phosphopantothenoyl)-L-cysteine + H+ → CO2 + Pantetheine 4-phosphate  (cytosol)
   Genes: 1212561.4.3796.peg
   Rhea 16796; KEGG R03269; MetaNetX MNXR103098

11. (R)-4-Phosphopantothenate:L-Cysteine Ligase Ec:6.3.2.5 (r0671)
   D-4-Phosphopantothenate + CTP + L-cysteine → N-((R)-4-Phosphopantothenoyl)-L-cysteine + CMP + H+ + Diphosphate  (cytosol)
   Genes: 1212561.4.3796.peg
   MetaNetX MNXR4400

12. acyl-carrier protein synthase (ACPS1), EC 2.7.8.7
   apoprotein + CoA → acyl carrier protein + H+ + adenosine 3,5-bismonophosphate(4-)  (cytosol)
   Genes: B389_RS0107065
   MetaNetX MNXR81542

13. [acyl-carrier-protein] phosphodiesterase (ACPpds), EC 3.1.4.14
   acyl carrier protein + H2O → apoprotein + H+ + Pantetheine 4-phosphate  (cytosol)
   Genes: B389_RS0111500
   MetaNetX MNXR81549

Genes: B389_RS0119270, B389_RS0107065, B389_RS0111500, 1212561.4.626_12.peg, 1212561.4.1440.peg, 1212561.4.2347.peg, 1212561.4.582.peg, 1212561.4.583.peg, 1212561.4.3908_7.peg, 1212561.4.3796.peg, B389_RS0118515, 1212561.4.3801_15.peg